A KEGG organism pathway
Organism: Ketogulonicigenium vulgare WSH-001 (Prokaryotes > Bacteria > Alphaproteobacteria > Ketogulonicigenium) (part 1 of 2)
The steps and any description are KEGG's general ones. This genome's genes are matched to them by orthology.

Reaction sequence 1:
(1) Pyruvate <=> (S)-2-Acetolactate. (S)-2-Acetolactate + CO2 <=> 2 Pyruvate (R00226, EC 2.2.1.6). Catalysed by acetolactate synthase I/II/III large subunit: ilvB (KVU_0678); acetolactate synthase I/III small subunit: ilvH (KVU_0677).
(2) (S)-2-Acetolactate <=> 3-Hydroxy-3-methyl-2-oxobutanoic acid (R05071, EC 1.1.1.86). Catalysed by ketol-acid reductoisomerase: KVU_0509.
(3) 3-Hydroxy-3-methyl-2-oxobutanoic acid <=> (R)-2,3-Dihydroxy-3-methylbutanoate. (R)-2,3-Dihydroxy-3-methylbutanoate + NADP+ <=> 3-Hydroxy-3-methyl-2-oxobutanoic acid + NADPH + H+ (R04440, EC 1.1.1.86). Catalysed by ketol-acid reductoisomerase: KVU_0509.
- Alternative to steps 2-3: (S)-2-Acetolactate => (R)-2,3-Dihydroxy-3-methylbutanoate. (R)-2,3-Dihydroxy-3-methylbutanoate + NADP+ <=> (S)-2-Acetolactate + NADPH + H+ (R04439, EC 1.1.1.86). Catalysed by ketol-acid reductoisomerase: KVU_0509.
(4) (R)-2,3-Dihydroxy-3-methylbutanoate <=> 3-Methyl-2-oxobutanoic acid. (R)-2,3-Dihydroxy-3-methylbutanoate <=> 3-Methyl-2-oxobutanoic acid + H2O (R04441, EC 4.2.1.9). Catalysed by dihydroxy-acid dehydratase: ilvD (KVU_0046).
(5) 3-Methyl-2-oxobutanoic acid <=> L-Valine. L-Valine + 2-Oxoglutarate <=> 3-Methyl-2-oxobutanoic acid + L-Glutamate (R01214, EC 2.6.1.42). Catalysed by branched-chain amino acid aminotransferase: KVU_2273, ilvE (KVU_PA0188).
(6) New starting compound: 2-Oxobutanoate <=> (S)-2-Aceto-2-hydroxybutanoate. Pyruvate + 2-Oxobutanoate <=> (S)-2-Aceto-2-hydroxybutanoate + CO2 (R08648, EC 2.2.1.6). Catalysed by acetolactate synthase I/II/III large subunit: ilvB; acetolactate synthase I/III small subunit: ilvH.
(7) (S)-2-Aceto-2-hydroxybutanoate <=> (R)-3-Hydroxy-3-methyl-2-oxopentanoate (R05069, EC 1.1.1.86). Catalysed by ketol-acid reductoisomerase: KVU_0509.
(8) (R)-3-Hydroxy-3-methyl-2-oxopentanoate <=> (R)-2,3-Dihydroxy-3-methylpentanoate. (R)-2,3-Dihydroxy-3-methylpentanoate + NADP+ <=> (R)-3-Hydroxy-3-methyl-2-oxopentanoate + NADPH + H+ (R05068, EC 1.1.1.86). Catalysed by ketol-acid reductoisomerase: KVU_0509.
(9) (R)-2,3-Dihydroxy-3-methylpentanoate <=> (S)-3-Methyl-2-oxopentanoic acid. (R)-2,3-Dihydroxy-3-methylpentanoate <=> (S)-3-Methyl-2-oxopentanoic acid + H2O (R05070, EC 4.2.1.9). Catalysed by dihydroxy-acid dehydratase: ilvD.
(10) (S)-3-Methyl-2-oxopentanoic acid <=> L-Isoleucine. L-Isoleucine + 2-Oxoglutarate <=> (S)-3-Methyl-2-oxopentanoic acid + L-Glutamate (R02199, EC 2.6.1.42). Catalysed by branched-chain amino acid aminotransferase: KVU_2273, ilvE.

Reaction sequence 2:
(1) D-Glyceraldehyde 3-phosphate + Pyruvate <=> 1-Deoxy-D-xylulose 5-phosphate. Pyruvate + D-Glyceraldehyde 3-phosphate <=> 1-Deoxy-D-xylulose 5-phosphate + CO2 (R05636, EC 2.2.1.7). Catalysed by 1-deoxy-D-xylulose-5-phosphate synthase: dxs (KVU_2503).
(2) 1-Deoxy-D-xylulose 5-phosphate <=> 2-C-Methyl-D-erythritol 4-phosphate. 2-C-Methyl-D-erythritol 4-phosphate + NADP+ <=> 1-Deoxy-D-xylulose 5-phosphate + NADPH + H+ (R05688, EC 1.1.1.267). Catalysed by 1-deoxy-D-xylulose-5-phosphate reductoisomerase: dxr (KVU_1046).
(3) 2-C-Methyl-D-erythritol 4-phosphate <=> 4-(Cytidine 5'-diphospho)-2-C-methyl-D-erythritol. 2-C-Methyl-D-erythritol 4-phosphate + CTP <=> 4-(Cytidine 5'-diphospho)-2-C-methyl-D-erythritol + Diphosphate (R05633, EC 2.7.7.60). Catalysed by 2-C-methyl-D-erythritol 4-phosphate cytidylyltransferase: ispD (KVU_1312); 2-C-methyl-D-erythritol 4-phosphate cytidylyltransferase / 2-C-methyl-D-erythritol 2,4-cyclodiphosphate synthase: ispDF (KVU_0798).
(4) 4-(Cytidine 5'-diphospho)-2-C-methyl-D-erythritol <=> 2-Phospho-4-(cytidine 5'-diphospho)-2-C-methyl-D-erythritol. 4-(Cytidine 5'-diphospho)-2-C-methyl-D-erythritol + ATP <=> 2-Phospho-4-(cytidine 5'-diphospho)-2-C-methyl-D-erythritol + ADP (R05634, EC 2.7.1.148). Catalysed by 4-diphosphocytidyl-2-C-methyl-D-erythritol kinase: KVU_0123.
(5) 2-Phospho-4-(cytidine 5'-diphospho)-2-C-methyl-D-erythritol <=> 2-C-Methyl-D-erythritol 2,4-cyclodiphosphate. 2-Phospho-4-(cytidine 5'-diphospho)-2-C-methyl-D-erythritol <=> 2-C-Methyl-D-erythritol 2,4-cyclodiphosphate + CMP (R05637, EC 4.6.1.12). Catalysed by 2-C-methyl-D-erythritol 4-phosphate cytidylyltransferase / 2-C-methyl-D-erythritol 2,4-cyclodiphosphate synthase: ispDF.
(6) 2-C-Methyl-D-erythritol 2,4-cyclodiphosphate <=> 1-Hydroxy-2-methyl-2-butenyl 4-diphosphate. 2-C-Methyl-D-erythritol 2,4-cyclodiphosphate + 2 Reduced ferredoxin <=> 1-Hydroxy-2-methyl-2-butenyl 4-diphosphate + H2O + 2 Oxidized ferredoxin (R08689, EC 1.17.7.1). Catalysed by (E)-4-hydroxy-3-methylbut-2-enyl-diphosphate synthase: ispG (KVU_0698). Alternatively: 1-Hydroxy-2-methyl-2-butenyl 4-diphosphate + H2O + Oxidized flavodoxin <=> 2-C-Methyl-D-erythritol 2,4-cyclodiphosphate + Reduced flavodoxin (R10859, EC 1.17.7.3). Catalysed by (E)-4-hydroxy-3-methylbut-2-enyl-diphosphate synthase: ispG.
(7) 1-Hydroxy-2-methyl-2-butenyl 4-diphosphate <=> Isopentenyl diphosphate. 1-Hydroxy-2-methyl-2-butenyl 4-diphosphate + 2 Reduced ferredoxin + 2 H+ <=> Isopentenyl diphosphate + 2 Oxidized ferredoxin + H2O (R05884, EC 1.17.7.4). Catalysed by 4-hydroxy-3-methylbut-2-en-1-yl diphosphate reductase: ispH (KVU_0166).
(8) Isopentenyl diphosphate <=> Dimethylallyl diphosphate (R01123, EC 5.3.3.2). Catalysed by isopentenyl-diphosphate Delta-isomerase: KVU_0071.

Reaction sequence 3:
(1) D-Glucose 1-phosphate <=> dTDP-glucose. dTTP + D-Glucose 1-phosphate <=> Diphosphate + dTDP-glucose (R02328, EC 2.7.7.24). Catalysed by glucose-1-phosphate thymidylyltransferase: rfbA (KVU_2402).
(2) dTDP-glucose <=> dTDP-4-oxo-6-deoxy-D-glucose. dTDP-glucose <=> dTDP-4-oxo-6-deoxy-D-glucose + H2O (R06513, EC 4.2.1.46). Catalysed by dTDP-glucose 4,6-dehydratase: rfbB (KVU_2172).
(3) dTDP-4-oxo-6-deoxy-D-glucose <=> dTDP-4-dehydro-beta-L-rhamnose (R06514, EC 5.1.3.13). Catalysed by dTDP-4-dehydrorhamnose 3,5-epimerase: rfbC (KVU_2171).
(4) dTDP-4-dehydro-beta-L-rhamnose <=> dTDP-L-rhamnose. dTDP-L-rhamnose + NADP+ <=> dTDP-4-dehydro-beta-L-rhamnose + NADPH + H+ (R02777, EC 1.1.1.133). Catalysed by dTDP-4-dehydrorhamnose reductase: KVU_2403.

Reaction sequence 4:
(1) L-Serine <=> O-Acetyl-L-serine. L-Serine + Acetyl-CoA <=> O-Acetyl-L-serine + CoA (R00586, EC 2.3.1.30). Catalysed by serine O-acetyltransferase: cysE (KVU_0666).
(2) O-Acetyl-L-serine + Hydrogen sulfide <=> L-Cysteine. O-Acetyl-L-serine + Hydrogen sulfide <=> L-Cysteine + Acetate (R00897, EC 2.5.1.47). Catalysed by cysteine synthase: KVU_1110.

Reaction sequence 5 (genes listed for only part of it):
(1) Dimethylallyl diphosphate + Isopentenyl diphosphate <=> Geranyl diphosphate. Dimethylallyl diphosphate + Isopentenyl diphosphate <=> Diphosphate + Geranyl diphosphate (R01658, EC 2.5.1.1). Catalysed by farnesyl diphosphate synthase: ispA (KVU_2504).
(2) Geranyl diphosphate + Isopentenyl diphosphate <=> trans,trans-Farnesyl diphosphate. Geranyl diphosphate + Isopentenyl diphosphate <=> Diphosphate + trans,trans-Farnesyl diphosphate (R02003, EC 2.5.1.10). Catalysed by farnesyl diphosphate synthase: ispA.
(3) trans,trans-Farnesyl diphosphate + Isopentenyl diphosphate <=> Geranylgeranyl diphosphate. Reaction R02061. No gene is listed for this step.

Reaction sequence 6 (genes listed for only part of it):
(1) 5-Phospho-alpha-D-ribose 1-diphosphate <=> 1-(5-Phospho-D-ribosyl)-ATP. 1-(5-Phospho-D-ribosyl)-ATP + Diphosphate <=> ATP + 5-Phospho-alpha-D-ribose 1-diphosphate (R01071, EC 2.4.2.17). Catalysed by ATP phosphoribosyltransferase: hisG (KVU_1706); ATP phosphoribosyltransferase regulatory subunit: hisZ (KVU_1707).
(2) 1-(5-Phospho-D-ribosyl)-ATP <=> Phosphoribosyl-AMP. 1-(5-Phospho-D-ribosyl)-ATP + H2O <=> Phosphoribosyl-AMP + Diphosphate (R04035, EC 3.6.1.31). Catalysed by phosphoribosyl-ATP pyrophosphohydrolase: hisE (KVU_1866).
(3) Phosphoribosyl-AMP <=> 5-(5-Phospho-D-ribosylaminoformimino)-1-(5-phosphoribosyl)-imidazole-4-carboxamide. Phosphoribosyl-AMP + H2O <=> 5-(5-Phospho-D-ribosylaminoformimino)-1-(5-phosphoribosyl)-imidazole-4-carboxamide (R04037, EC 3.5.4.19). Catalysed by phosphoribosyl-AMP cyclohydrolase: hisI (KVU_1030).
(4) 5-(5-Phospho-D-ribosylaminoformimino)-1-(5-phosphoribosyl)-imidazole-4-carboxamide <=> N-(5'-Phospho-D-1'-ribulosylformimino)-5-amino-1-(5''-phospho-D-ribosyl)-4-imidazolecarboxamide (R04640, EC 5.3.1.16). Catalysed by phosphoribosylformimino-5-aminoimidazole carboxamide ribotide isomerase: hisA (KVU_1864).
(5) N-(5'-Phospho-D-1'-ribulosylformimino)-5-amino-1-(5''-phospho-D-ribosyl)-4-imidazolecarboxamide <=> D-erythro-1-(Imidazol-4-yl)glycerol 3-phosphate. N-(5'-Phospho-D-1'-ribulosylformimino)-5-amino-1-(5''-phospho-D-ribosyl)-4-imidazolecarboxamide + L-Glutamine <=> D-erythro-1-(Imidazol-4-yl)glycerol 3-phosphate + 1-(5'-Phosphoribosyl)-5-amino-4-imidazolecarboxamide + L-Glutamate (R04558, EC 4.3.2.10). Catalysed by imidazole glycerol-phosphate synthase subunit HisF: hisF (KVU_1865).
(6) D-erythro-1-(Imidazol-4-yl)glycerol 3-phosphate <=> 3-(Imidazol-4-yl)-2-oxopropyl phosphate. D-erythro-1-(Imidazol-4-yl)glycerol 3-phosphate <=> 3-(Imidazol-4-yl)-2-oxopropyl phosphate + H2O (R03457, EC 4.2.1.19). Catalysed by imidazoleglycerol-phosphate dehydratase: hisB (KVU_1863).
(7) 3-(Imidazol-4-yl)-2-oxopropyl phosphate <=> L-Histidinol phosphate. L-Histidinol phosphate + 2-Oxoglutarate <=> 3-(Imidazol-4-yl)-2-oxopropyl phosphate + L-Glutamate (R03243, EC 2.6.1.9). Catalysed by histidinol-phosphate aminotransferase: hisC (KVU_0441), KVU_1757.
(8) L-Histidinol phosphate <=> L-Histidinol. Reaction R03013. No gene is listed for this step.
(9) L-Histidinol <=> L-Histidinal. L-Histidinol + NAD+ <=> L-Histidinal + NADH + H+ (R03012, EC 1.1.1.23). Catalysed by histidinol dehydrogenase: hisD (KVU_1607).
(10) L-Histidinal <=> L-Histidine. L-Histidinal + H2O + NAD+ <=> L-Histidine + NADH + H+ (R01163, EC 1.1.1.23). Catalysed by histidinol dehydrogenase: hisD.

Reaction sequence 7 (genes listed for only part of it):
(1) GTP <=> 2,5-Diamino-6-(5-phospho-D-ribosylamino)pyrimidin-4(3H)-one. GTP + 4 H2O <=> Formate + 2,5-Diamino-6-(5-phospho-D-ribosylamino)pyrimidin-4(3H)-one + 2 Orthophosphate (R00425, EC 3.5.4.25). Catalysed by 3,4-dihydroxy 2-butanone 4-phosphate synthase / GTP cyclohydrolase II: ribA (KVU_0199).
(2) 2,5-Diamino-6-(5-phospho-D-ribosylamino)pyrimidin-4(3H)-one <=> 5-Amino-6-(5'-phosphoribosylamino)uracil. 2,5-Diamino-6-(5-phospho-D-ribosylamino)pyrimidin-4(3H)-one + H2O <=> 5-Amino-6-(5'-phosphoribosylamino)uracil + Ammonia (R03459, EC 3.5.4.26). Catalysed by diaminohydroxyphosphoribosylaminopyrimidine deaminase / 5-amino-6-(5-phosphoribosylamino)uracil reductase: ribD (KVU_0198).
(3) 5-Amino-6-(5'-phosphoribosylamino)uracil <=> 5-Amino-6-(5'-phospho-D-ribitylamino)uracil. 5-Amino-6-(5'-phospho-D-ribitylamino)uracil + NADP+ <=> 5-Amino-6-(5'-phosphoribosylamino)uracil + NADPH + H+ (R03458, EC 1.1.1.193). Catalysed by diaminohydroxyphosphoribosylaminopyrimidine deaminase / 5-amino-6-(5-phosphoribosylamino)uracil reductase: ribD.
(4) 5-Amino-6-(5'-phospho-D-ribitylamino)uracil <=> 5-Amino-6-(1-D-ribitylamino)uracil. Reaction R07280. No gene is listed for this step.
(5) New starting compound: D-Ribulose 5-phosphate <=> L-3,4-Dihydroxybutan-2-one 4-phosphate. D-Ribulose 5-phosphate <=> L-3,4-Dihydroxybutan-2-one 4-phosphate + Formate (R07281, EC 4.1.99.12). Catalysed by 3,4-dihydroxy 2-butanone 4-phosphate synthase / GTP cyclohydrolase II: ribA.
(6) 5-Amino-6-(1-D-ribitylamino)uracil + L-3,4-Dihydroxybutan-2-one 4-phosphate <=> 6,7-Dimethyl-8-(D-ribityl)lumazine. 5-Amino-6-(1-D-ribitylamino)uracil + L-3,4-Dihydroxybutan-2-one 4-phosphate <=> 6,7-Dimethyl-8-(D-ribityl)lumazine + 2 H2O + Orthophosphate (R04457, EC 2.5.1.78). Catalysed by 6,7-dimethyl-8-ribityllumazine synthase: ribH (KVU_0200).
(7) 6,7-Dimethyl-8-(D-ribityl)lumazine <=> Riboflavin. 2 6,7-Dimethyl-8-(D-ribityl)lumazine <=> Riboflavin + 5-Amino-6-(1-D-ribitylamino)uracil (R00066, EC 2.5.1.9). Catalysed by riboflavin synthase: ribE (KVU_1145).
(8) Riboflavin <=> FMN. ATP + Riboflavin <=> ADP + FMN (R00549, EC 2.7.1.26). Catalysed by riboflavin kinase / FMN adenylyltransferase: ribF (KVU_0460).
(9) FMN <=> FAD. ATP + FMN <=> Diphosphate + FAD (R00161, EC 2.7.7.2). Catalysed by riboflavin kinase / FMN adenylyltransferase: ribF.

Reaction sequence 8 (genes listed for only part of it):
(1) L-Glutamate <=> L-Glutamyl-tRNA(Glu). tRNA(Glu) + L-Glutamate + ATP <=> L-Glutamyl-tRNA(Glu) + Diphosphate + AMP (R05578, EC 6.1.1.17). Catalysed by glutamyl-tRNA synthetase: gltX (KVU_0395), KVU_1658.
(2) L-Glutamyl-tRNA(Glu) <=> (S)-4-Amino-5-oxopentanoate. Reaction R04109. No gene is listed for this step.
(3) (S)-4-Amino-5-oxopentanoate <=> 5-Aminolevulinate. Reaction R02272. No gene is listed for this step.
(4) 5-Aminolevulinate <=> Porphobilinogen. 2 5-Aminolevulinate <=> Porphobilinogen + 2 H2O (R00036, EC 4.2.1.24). Catalysed by porphobilinogen synthase: hemB (KVU_0578).
(5) Porphobilinogen <=> Hydroxymethylbilane. 4 Porphobilinogen + H2O <=> Hydroxymethylbilane + 4 Ammonia (R00084, EC 2.5.1.61). Catalysed by hydroxymethylbilane synthase: KVU_0440.
(6) Hydroxymethylbilane <=> Uroporphyrinogen III. Hydroxymethylbilane <=> Uroporphyrinogen III + H2O (R03165, EC 4.2.1.75). Catalysed by uroporphyrinogen-III synthase: KVU_2181.
(7) Uroporphyrinogen III <=> Coproporphyrinogen III. Reaction R03197. No gene is listed for this step.
(8) Coproporphyrinogen III <=> Protoporphyrinogen IX. Coproporphyrinogen III + Oxygen <=> Protoporphyrinogen IX + 2 CO2 + 2 H2O (R03220, EC 1.3.3.3). Catalysed by coproporphyrinogen III oxidase: hemF (KVU_0437). Alternatively: Coproporphyrinogen III + 2 S-Adenosyl-L-methionine <=> Protoporphyrinogen IX + 2 CO2 + 2 L-Methionine + 2 5'-Deoxyadenosine (R06895, EC 1.3.98.3). Catalysed by oxygen-independent coproporphyrinogen III oxidase: hemN (KVU_0028).
(9) Protoporphyrinogen IX => Protoporphyrin. Protoporphyrinogen IX + 3 Oxygen <=> Protoporphyrin + 3 Hydrogen peroxide (R03222, EC 1.3.3.4). Catalysed by protoporphyrinogen/coproporphyrinogen III oxidase: hemG (KVU_0100). Alternatively: Protoporphyrinogen IX + 3 Acceptor <=> Protoporphyrin + 3 Reduced acceptor (R12605, EC 1.3.99.-). Catalysed by protoporphyrinogen IX oxidase: KVU_0228.
(10) Protoporphyrin <=> Heme. Protoporphyrin + Fe2+ <=> Heme + 2 H+ (R00310, EC 4.98.1.1). Catalysed by protoporphyrin/coproporphyrin ferrochelatase: hemH (KVU_2226).

Reaction sequence 9:
(1) Chorismate <=> Anthranilate. Chorismate + Ammonia <=> Anthranilate + Pyruvate + H2O (R00985, EC 4.1.3.27). Catalysed by anthranilate synthase component I: trpE (KVU_0612). Alternatively: Chorismate + L-Glutamine <=> Anthranilate + Pyruvate + L-Glutamate (R00986, EC 4.1.3.27). Catalysed by anthranilate synthase component I: trpE.
(2) Anthranilate <=> N-(5-Phospho-D-ribosyl)anthranilate. N-(5-Phospho-D-ribosyl)anthranilate + Diphosphate <=> Anthranilate + 5-Phospho-alpha-D-ribose 1-diphosphate (R01073, EC 2.4.2.18). Catalysed by anthranilate phosphoribosyltransferase: trpD (KVU_0609).
(3) N-(5-Phospho-D-ribosyl)anthranilate <=> 1-(2-Carboxyphenylamino)-1-deoxy-D-ribulose 5-phosphate (R03509, EC 5.3.1.24). Catalysed by phosphoribosylanthranilate isomerase: trpF (KVU_0268).
(4) 1-(2-Carboxyphenylamino)-1-deoxy-D-ribulose 5-phosphate <=> Indoleglycerol phosphate. 1-(2-Carboxyphenylamino)-1-deoxy-D-ribulose 5-phosphate <=> Indoleglycerol phosphate + CO2 + H2O (R03508, EC 4.1.1.48). Catalysed by indole-3-glycerol phosphate synthase: trpC (KVU_0607).
(5) Indoleglycerol phosphate <=> L-Tryptophan. L-Serine + Indoleglycerol phosphate <=> L-Tryptophan + D-Glyceraldehyde 3-phosphate + H2O (R02722, EC 4.2.1.20). Catalysed by tryptophan synthase alpha chain: trpA (KVU_0274); tryptophan synthase beta chain: trpB (KVU_0270).

Reaction sequence 10 (genes listed for only part of it):
(1) L-Aspartate <=> 4-Phospho-L-aspartate. ATP + L-Aspartate <=> ADP + 4-Phospho-L-aspartate (R00480, EC 2.7.2.4). Catalysed by aspartate kinase: KVU_2518.
(2) 4-Phospho-L-aspartate <=> L-Aspartate 4-semialdehyde. L-Aspartate 4-semialdehyde + Orthophosphate + NADP+ <=> 4-Phospho-L-aspartate + NADPH + H+ (R02291, EC 1.2.1.11). Catalysed by aspartate-semialdehyde dehydrogenase: asd (KVU_0030).
(3) L-Aspartate 4-semialdehyde <=> (2S,4S)-4-Hydroxy-2,3,4,5-tetrahydrodipicolinate. L-Aspartate 4-semialdehyde + Pyruvate <=> (2S,4S)-4-Hydroxy-2,3,4,5-tetrahydrodipicolinate + H2O (R10147, EC 4.3.3.7). Catalysed by 4-hydroxy-tetrahydrodipicolinate synthase: dapA (KVU_0072).
(4) (2S,4S)-4-Hydroxy-2,3,4,5-tetrahydrodipicolinate <=> 2,3,4,5-Tetrahydrodipicolinate. Reaction R04198 or R04199. No gene is listed for this step.
(5) 2,3,4,5-Tetrahydrodipicolinate <=> LL-2,6-Diaminoheptanedioate. Reaction R07613. No gene is listed for this step.
(6) LL-2,6-Diaminoheptanedioate <=> meso-2,6-Diaminoheptanedioate (R02735, EC 5.1.1.7). Catalysed by diaminopimelate epimerase: dapF (KVU_2500).
(7) meso-2,6-Diaminoheptanedioate <=> L-Lysine. meso-2,6-Diaminoheptanedioate <=> L-Lysine + CO2 (R00451, EC 4.1.1.20). Catalysed by diaminopimelate decarboxylase: lysA (KVU_0149).

Reaction sequence 11 (genes listed for only part of it):
(1) Acetyl-CoA + Oxaloacetate <=> Citrate. Citrate + CoA <=> Acetyl-CoA + H2O + Oxaloacetate (R00351, EC 2.3.3.1). Catalysed by citrate synthase: gltA (KVU_1659).
(2) Citrate <=> cis-Aconitate. Citrate <=> cis-Aconitate + H2O (R01325, EC 4.2.1.3). Catalysed by aconitate hydratase A / 2-methylisocitrate dehydratase: KVU_0869.
(3) cis-Aconitate <=> Isocitrate. Isocitrate <=> cis-Aconitate + H2O (R01900, EC 4.2.1.3). Catalysed by aconitate hydratase A / 2-methylisocitrate dehydratase: KVU_0869.
(4) Isocitrate <=> Glyoxylate. Reaction R00479. No gene is listed for this step.
(5) Acetyl-CoA + Glyoxylate <=> (S)-Malate. (S)-Malate + CoA <=> Acetyl-CoA + H2O + Glyoxylate (R00472, EC 2.3.3.9). Catalysed by malate synthase: glcB (KVU_1204).
(6) (S)-Malate <=> Oxaloacetate. (S)-Malate + NAD+ <=> Oxaloacetate + NADH + H+ (R00342, EC 1.1.1.37). Catalysed by malate dehydrogenase: mdh (KVU_2458).

Reaction sequence 12 (genes listed for only part of it):
(1) Chorismate <=> 4-Hydroxybenzoate. Reaction R01302. No gene is listed for this step.
(2) 4-Hydroxybenzoate + all-trans-Polyprenyl diphosphate <=> 4-Hydroxy-3-polyprenylbenzoate. all-trans-Polyprenyl diphosphate + 4-Hydroxybenzoate <=> 4-Hydroxy-3-polyprenylbenzoate + Diphosphate (R05000, EC 2.5.1.39). Catalysed by 4-hydroxybenzoate polyprenyltransferase: ubiA (KVU_0135), KVU_PA0201.
(3) 4-Hydroxy-3-polyprenylbenzoate <=> 2-Polyprenylphenol. Reaction R04985. No gene is listed for this step.
(4) 2-Polyprenylphenol <=> 2-Polyprenyl-6-hydroxyphenol. Reaction R08768. No gene is listed for this step.
(5) 2-Polyprenyl-6-hydroxyphenol <=> 2-Polyprenyl-6-methoxyphenol. 2-Polyprenyl-6-hydroxyphenol + S-Adenosyl-L-methionine <=> 2-Polyprenyl-6-methoxyphenol + S-Adenosyl-L-homocysteine (R08769, EC 2.1.1.222). Catalysed by 2-polyprenyl-6-hydroxyphenyl methylase / 3-demethylubiquinone-9 3-methyltransferase: ubiG (KVU_2221).
(6) 2-Polyprenyl-6-methoxyphenol <=> 2-Methoxy-6-all-trans-polyprenyl-1,4-benzoquinol. 2-Polyprenyl-6-methoxyphenol + Oxygen <=> 2-Methoxy-6-all-trans-polyprenyl-1,4-benzoquinol + H2O (R12658, EC 1.14.13.-). Catalysed by 2-octaprenyl-6-methoxyphenol hydroxylase: KVU_0511, ubiH (KVU_2276).
(7) 2-Methoxy-6-all-trans-polyprenyl-1,4-benzoquinol <=> 5-Methoxy-2-methyl-3-(all-trans-polyprenyl)benzene-1,4-diol. S-Adenosyl-L-methionine + 2-Methoxy-6-all-trans-polyprenyl-1,4-benzoquinol <=> S-Adenosyl-L-homocysteine + 5-Methoxy-2-methyl-3-(all-trans-polyprenyl)benzene-1,4-diol (R09737, EC 2.1.1.201). Catalysed by demethylmenaquinone methyltransferase / 2-methoxy-6-polyprenyl-1,4-benzoquinol methylase: ubiE (KVU_1919).
(8) 5-Methoxy-2-methyl-3-(all-trans-polyprenyl)benzene-1,4-diol <=> 3-Demethylubiquinol. Reaction R12067. No gene is listed for this step.
(9) 3-Demethylubiquinol <=> Ubiquinol. S-Adenosyl-L-methionine + 3-Demethylubiquinol <=> S-Adenosyl-L-homocysteine + Ubiquinol (R12657, EC 2.1.1.64). Catalysed by 2-polyprenyl-6-hydroxyphenyl methylase / 3-demethylubiquinone-9 3-methyltransferase: ubiG.

Reaction sequence 13 (genes listed for only part of it):
(1) L-Aspartate <=> 4-Phospho-L-aspartate. Reaction R00480 (KVU_2518), as in step 1 of reaction sequence 10.
(2) 4-Phospho-L-aspartate <=> L-Aspartate 4-semialdehyde. Reaction R02291 (asd), as in step 2 of reaction sequence 10.
(3) L-Aspartate 4-semialdehyde <=> L-Homoserine. L-Homoserine + NAD+ <=> L-Aspartate 4-semialdehyde + NADH + H+ (R01773, EC 1.1.1.3). Catalysed by homoserine dehydrogenase: KVU_1984. Alternatively: L-Homoserine + NADP+ <=> L-Aspartate 4-semialdehyde + NADPH + H+ (R01775, EC 1.1.1.3). Catalysed by homoserine dehydrogenase: KVU_1984.
(4) L-Homoserine <=> O-Phospho-L-homoserine. Reaction R01771. No gene is listed for this step.
(5) O-Phospho-L-homoserine <=> L-Threonine. O-Phospho-L-homoserine + H2O <=> L-Threonine + Orthophosphate (R01466, EC 4.2.3.1). Catalysed by threonine synthase: thrC (KVU_0313).

Reaction sequence 14 (genes listed for only part of it):
(1) D-Glucose 1-phosphate <=> ADP-glucose. ATP + D-Glucose 1-phosphate <=> Diphosphate + ADP-glucose (R00948, EC 2.7.7.27). Catalysed by glucose-1-phosphate adenylyltransferase: glgC (KVU_1418).
(2) ADP-glucose <=> Amylose. ADP-glucose + Amylose <=> ADP + Amylose (R02421, EC 2.4.1.21). Catalysed by starch synthase: glgA (KVU_1415).
(3) Amylose <=> Starch (R02110, EC 2.4.1.18). Catalysed by 1,4-alpha-glucan branching enzyme: glgB (KVU_1414).
(4) Starch <=> Maltodextrin. Starch + n H2O <=> (n+1) Maltodextrin (R11261, EC 3.2.1.68). Catalysed by isoamylase: glgX (KVU_1417).
(5) Maltodextrin <=> 1-alpha-D-[(1->4)-alpha-D-Glucosyl](n-1)-alpha-D-glucopyranoside. Reaction R01824. No gene is listed for this step.
(6) 1-alpha-D-[(1->4)-alpha-D-Glucosyl](n-1)-alpha-D-glucopyranoside <=> alpha,alpha-Trehalose. 1-alpha-D-[(1->4)-alpha-D-Glucosyl](n-1)-alpha-D-glucopyranoside + H2O <=> alpha,alpha-Trehalose + Maltodextrin (R11256, EC 3.2.1.141). Catalysed by maltooligosyltrehalose trehalohydrolase: treZ (KVU_1413).

Reaction sequence 15 (genes listed for only part of it):
(1) Ammonia <=> L-Glutamine. ATP + L-Glutamate + Ammonia <=> ADP + Orthophosphate + L-Glutamine (R00253, EC 6.3.1.2). Catalysed by glutamine synthetase: KVU_0291, KVU_0293, glnA (KVU_1796).
(2) L-Glutamine <=> Carbamoyl phosphate. 2 ATP + L-Glutamine + HCO3- + H2O <=> 2 ADP + Orthophosphate + L-Glutamate + Carbamoyl phosphate (R00575, EC 6.3.5.5). Catalysed by carbamoyl-phosphate synthase small subunit: carA (KVU_0516).
(3) Carbamoyl phosphate <=> L-Citrulline. Carbamoyl phosphate + L-Ornithine <=> Orthophosphate + L-Citrulline (R01398, EC 2.1.3.3). Catalysed by ornithine carbamoyltransferase: argF (KVU_1735).
(4) L-Citrulline <=> N-(L-Arginino)succinate. ATP + L-Citrulline + L-Aspartate <=> AMP + Diphosphate + N-(L-Arginino)succinate (R01954, EC 6.3.4.5). Catalysed by argininosuccinate synthase: argG (KVU_2236).
(5) N-(L-Arginino)succinate <=> L-Arginine. N-(L-Arginino)succinate <=> Fumarate + L-Arginine (R01086, EC 4.3.2.1). Catalysed by argininosuccinate lyase: KVU_0151, asaL (KVU_1643).
(6) L-Arginine <=> CO2 + Ammonia. Reaction R13308. No gene is listed for this step.

Reaction sequence 16:
(1) Chorismate <=> Prephenate (R01715, EC 5.4.99.5). Catalysed by chorismate mutase: KVU_2428.
(2) Prephenate <=> Phenylpyruvate. Prephenate <=> Phenylpyruvate + H2O + CO2 (R01373, EC 4.2.1.51). Catalysed by prephenate dehydratase: KVU_0426.
(3) Phenylpyruvate <=> L-Phenylalanine. L-Phenylalanine + 2-Oxoglutarate <=> Phenylpyruvate + L-Glutamate (R00694, EC 2.6.1.1, 2.6.1.9). Catalysed by aspartate aminotransferase: aatA (KVU_0685), aatB (KVU_1349); aspartate aminotransferase: tyrB (KVU_0066); histidinol-phosphate aminotransferase: hisC, KVU_1757.

Reaction sequence 17 (genes listed for only part of it):
(1) 3-Methyl-2-oxobutanoic acid + Acetyl-CoA <=> alpha-Isopropylmalate. alpha-Isopropylmalate + CoA <=> Acetyl-CoA + 3-Methyl-2-oxobutanoic acid + H2O (R01213, EC 2.3.3.13). Catalysed by 2-isopropylmalate synthase: leuA (KVU_1774).
(2) alpha-Isopropylmalate <=> (2R,3S)-3-Isopropylmalate. Reaction R03968 then R04001. No gene is listed for this step.
(3) (2R,3S)-3-Isopropylmalate => 4-Methyl-2-oxopentanoate. (2R,3S)-3-Isopropylmalate + NAD+ <=> (2S)-2-Isopropyl-3-oxosuccinate + NADH + H+ (R04426, EC 1.1.1.85). Catalysed by 3-isopropylmalate dehydrogenase: leuB (KVU_0184). Then: 4-Methyl-2-oxopentanoate + CO2 <=> (2S)-2-Isopropyl-3-oxosuccinate (R01652). Non-enzymatic.

Further reactions:
- Geranylgeranyl diphosphate <=> Prephytoene diphosphate. 2 Geranylgeranyl diphosphate <=> Diphosphate + Prephytoene diphosphate (R02065, EC 2.5.1.32). Catalysed by 15-cis-phytoene synthase: KVU_0582.
- Prephytoene diphosphate <=> 15-cis-Phytoene. Prephytoene diphosphate <=> Diphosphate + 15-cis-Phytoene (R04218, EC 2.5.1.32). Catalysed by 15-cis-phytoene synthase: KVU_0582.
- 2-Phosphoglycolate <=> Glycolate. 2-Phosphoglycolate + H2O <=> Glycolate + Orthophosphate (R01334, EC 3.1.3.18). Catalysed by phosphoglycolate phosphatase: gph (KVU_1827), KVU_2071.
- Hydrogen peroxide <=> Oxygen. 2 Hydrogen peroxide <=> Oxygen + 2 H2O (R00009, EC 1.11.1.6). Catalysed by catalase: katE (KVU_PA0112).
- Glyoxylate + L-Glutamate <=> 2-Oxoglutarate + Glycine. Glycine + 2-Oxoglutarate <=> Glyoxylate + L-Glutamate (R00372, EC 2.6.1.44). Catalysed by alanine-glyoxylate transaminase / serine-glyoxylate transaminase / serine-pyruvate transaminase: KVU_1756.
- L-Serine + Glyoxylate <=> Hydroxypyruvate + Glycine (R00588, EC 2.6.1.45). Catalysed by alanine-glyoxylate transaminase / serine-glyoxylate transaminase / serine-pyruvate transaminase: KVU_1756.
- Glycine <=> Ammonia. Glycine + Tetrahydrofolate + NAD+ <=> 5,10-Methylenetetrahydrofolate + Ammonia + CO2 + NADH + H+ (R01221, EC 1.4.1.27). Catalysed by glycine cleavage system P protein (glycine dehydrogenase): gcvP (KVU_1099); dihydrolipoyl dehydrogenase: KVU_1453, lpdA (KVU_2452); glycine cleavage system T protein (aminomethyltransferase): gcvT (KVU_1097); glycine cleavage system H protein: gcvH (KVU_1098).
- Demethylmenaquinol <=> Menaquinol. Demethylmenaquinol + S-Adenosyl-L-methionine <=> Menaquinol + S-Adenosyl-L-homocysteine (R09736, EC 2.1.1.163). Catalysed by demethylmenaquinone methyltransferase / 2-methoxy-6-polyprenyl-1,4-benzoquinol methylase: ubiE.
- D-Mannose 6-phosphate <=> D-Mannose 1-phosphate (R01818, EC 5.4.2.8). Catalysed by phosphomannomutase: noeK (KVU_2372).
- D-Mannose 1-phosphate <=> GDP-mannose. GTP + D-Mannose 1-phosphate <=> Diphosphate + GDP-mannose (R00885, EC 2.7.7.13). Catalysed by mannose-1-phosphate guanylyltransferase: xanB (KVU_2374).
- Glycine <=> 5-Aminolevulinate. Succinyl-CoA + Glycine <=> 5-Aminolevulinate + CoA + CO2 (R00830, EC 2.3.1.37). Catalysed by 5-aminolevulinate synthase: hemA (KVU_0696).
- Anthraniloyl-CoA <=> 2-Methylquinolin-4-ol. Anthraniloyl-CoA + 2 Malonyl-CoA <=> 2-Methylquinolin-4-ol + 3 CO2 + 3 CoA (R12049, EC 2.3.1.-). Catalysed by acyl carrier protein: acpP (KVU_0645), KVU_1596, KVU_1599.
- Indoleglycerol phosphate <=> Indole. Indoleglycerol phosphate <=> Indole + D-Glyceraldehyde 3-phosphate (R02340, EC 4.2.1.20). Catalysed by tryptophan synthase alpha chain: trpA; tryptophan synthase beta chain: trpB.
- L-Methionine <=> S-Adenosyl-L-methionine. Orthophosphate + Diphosphate + S-Adenosyl-L-methionine <=> ATP + L-Methionine + H2O (R00177, EC 2.5.1.6). Catalysed by S-adenosylmethionine synthetase: metK (KVU_0288).
- Phosphoenolpyruvate + D-Erythrose 4-phosphate <=> 2-Dehydro-3-deoxy-D-arabino-heptonate 7-phosphate. Phosphoenolpyruvate + D-Erythrose 4-phosphate + H2O <=> 2-Dehydro-3-deoxy-D-arabino-heptonate 7-phosphate + Orthophosphate (R01826, EC 2.5.1.54). Catalysed by 3-deoxy-7-phosphoheptulonate synthase: KVU_0849.
- 2-Dehydro-3-deoxy-D-arabino-heptonate 7-phosphate <=> 3-Dehydroquinate. 2-Dehydro-3-deoxy-D-arabino-heptonate 7-phosphate <=> 3-Dehydroquinate + Orthophosphate (R03083, EC 4.2.3.4). Catalysed by 3-dehydroquinate synthase: aroB (KVU_PA0203).
- 3-Dehydroquinate <=> 3-Dehydroshikimate. 3-Dehydroquinate <=> 3-Dehydroshikimate + H2O (R03084, EC 4.2.1.10). Catalysed by 3-dehydroquinate dehydratase II: aroQ (KVU_0110), aroQ1 (KVU_2382).
- Shikimate 3-phosphate <=> 5-O-(1-Carboxyvinyl)-3-phosphoshikimate. Phosphoenolpyruvate + Shikimate 3-phosphate <=> Orthophosphate + 5-O-(1-Carboxyvinyl)-3-phosphoshikimate (R03460, EC 2.5.1.19). Catalysed by 3-phosphoshikimate 1-carboxyvinyltransferase: aroA (KVU_0103).
- 2-Dehydropantoate <=> (R)-Pantoate. (R)-Pantoate + NADP+ <=> 2-Dehydropantoate + NADPH + H+ (R02472, EC 1.1.1.169). Catalysed by 2-dehydropantoate 2-reductase: KVU_PB0063.
- L-Arogenate <=> L-Tyrosine. L-Arogenate + NAD+ <=> L-Tyrosine + CO2 + NADH + H+ (R00732, EC 1.3.1.43). Catalysed by cyclohexadieny/prephenate dehydrogenase: tyrC (KVU_0442).
- L-Arogenate <=> L-Phenylalanine. L-Arogenate <=> L-Phenylalanine + H2O + CO2 (R00691, EC 4.2.1.51). Catalysed by prephenate dehydratase: KVU_0426.
- 3-Dehydroshikimate <=> 3,4-Dihydroxybenzoate. 3-Dehydroshikimate <=> 3,4-Dihydroxybenzoate + H2O (R01627, EC 4.2.1.118). Catalysed by 3-dehydroshikimate dehydratase: KVU_2376.
- L-Glutamate + L-Cysteine => gamma-L-Glutamyl-L-cysteine. ATP + L-Glutamate + L-Cysteine <=> ADP + Orthophosphate + gamma-L-Glutamyl-L-cysteine (R00894, EC 6.3.2.2). Catalysed by glutamate---cysteine ligase: KVU_0138.
- trans,trans-Farnesyl diphosphate <=> di-trans,poly-cis-Undecaprenyl diphosphate. trans,trans-Farnesyl diphosphate + 8 Isopentenyl diphosphate <=> di-trans,poly-cis-Undecaprenyl diphosphate + 8 Diphosphate (R06447, EC 2.5.1.31). Catalysed by undecaprenyl diphosphate synthase: uppS (KVU_1048).
- trans,trans-Farnesyl diphosphate <=> all-trans-Octaprenyl diphosphate. trans,trans-Farnesyl diphosphate + 5 Isopentenyl diphosphate <=> all-trans-Octaprenyl diphosphate + 5 Diphosphate (R09248, EC 2.5.1.90). Catalysed by octaprenyl-diphosphate synthase: KVU_0124.

Name of this pathway: Biosynthesis of secondary metabolites - Ketogulonicigenium vulgare WSH-001
KEGG pathway kvl01110
Class: Pathway map
